One subsystem of SRR9275126.asm1 (Gibbons-Lab/2021_microbiome_course_data), a genome-scale metabolic model of an organism or community that the file does not name: 5 reactions and 4 genes.
The model file names no subsystems; reactions are grouped by the subsystem or pathway that their identifiers have in BiGG, VMH, KEGG or MetaCyc, so a group may be only a fragment of its pathway.

- D-Galactose 6-phosphate <=> D-Tagatose 6-phosphate in the cytosol. Galactose-6-phosphate isomerase, no gene assigned. MetaNetX MNXR99928.
- CTP + D-Tagatose 6-phosphate => CDP + H+ + D-Tagatose 1,6-biphosphate in the cytosol. CT6PT, encoded by k141_92_76.
- D-Tagatose 6-phosphate + UTP => H+ + D-Tagatose 1,6-biphosphate + UDP in the cytosol. UT6PT, encoded by k141_92_76.
- Beta D-Galactose => D-Galactose in the cytosol. Aldose 1-epimerase (galactose) (EC 5.1.3.3), encoded by k141_111_170 or k141_24_3. Rhea 28675, 28676; MetaNetX MNXR99987.
- H2O + Raffinose => D-Galactose + Sucrose in the cytosol. Raffinose galactohydrolase (EC 3.2.1.22), encoded by k141_19_21. KEGG R01103, R06070; MetaNetX MNXR103419.

Genes: k141_92_76, k141_111_170, k141_24_3, k141_19_21

Subsystem: Galactose metabolism